One subsystem of AGORA2 Escherichia coli KTE213, a genome-scale metabolic model of Escherichia coli KTE213, version 2.01: 12 reactions and 22 genes.

1. D-Glutamate hydro-lyase (cyclizing)
   D-Glutamate <-> 5-Oxo-D-proline + H2O  (cytosol)
   Genes: A171_RS12305

2. glutamate racemase, EC 5.1.1.3
   D-Glutamate <-> L-glutamate  (cytosol)
   Genes: 1181759.3.3837.peg

3. 4-aminobutyrate transaminase, EC 2.6.1.19
   4-Aminobutanoate + 2-Oxoglutarate <-> L-glutamate + Succinic semialdehyde  (cytosol)
   Genes: A171_RS11825 or A171_RS19090

4. L-Alanine Transaminase, EC 2.6.1.2
   2-Oxoglutarate + L-alanine <-> L-glutamate + Pyruvate  (cytosol)
   Genes: 1181759.3.1942.peg

5. ATP:L-glutamate 1-phosphotransferase
   ATP + L-glutamate + H+ <-> ADP + L-Glutamyl 1-phosphate  (cytosol)
   Genes: A171_RS10700 or WP_000111269.1

6. Glutamine Synthetase, EC 6.3.1.2
   ATP + L-glutamate + Ammonium -> ADP + L-glutamine + H+ + phosphate  (cytosol)
   Genes: 1181759.3.3733_18.peg

7. glutaminase, EC 1.4.1.13, 1.4.7.1, 3.5.1.2, 3.5.1.38, 4.3.3.6, 6.3.4.2, 6.3.5.2, 6.3.5.4, 6.3.5.5
   L-glutamine + H2O -> L-glutamate + Ammonium  (cytosol)
   Genes: 1181759.3.1119.peg or 1181759.3.4862.peg

8. Glutamate Decarboxylase, EC 4.1.1.15
   L-glutamate + H+ -> 4-Aminobutanoate + CO2  (cytosol)
   Genes: (A171_RS07710 or A171_RS18430) or (WP_001295380.1 or WP_000978644.1)

9. L-Glutamate:NADP+ oxidoreductase (transaminating), EC 1.4.1.13
   2 L-glutamate + NADP+ <-> 2-Oxoglutarate + L-glutamine + H+ + NADPH  (cytosol)
   Genes: A171_RS09165 and (A171_RS09160 or A171_RS12035)

10. glutamate synthase (NADH2), EC 1.4.1.13
   2-Oxoglutarate + L-glutamine + H+ + NADH -> 2 L-glutamate + NAD+  (cytosol)
   Genes: 1181759.3.2155_2.peg or 1181759.3.2401_2.peg or 1181759.3.3012_1.peg or 1181759.3.3013_2.peg

11. 1-pyrroline-5-carboxylate dehydrogenase, EC 1.5.1.12
   1-Pyrroline-5-carboxylate + 2 H2O + NAD+ -> L-glutamate + H+ + NADH  (cytosol)
   Genes: A171_RS20685

12. 1-pyrroline-5-carboxylate dehydrogenase, EC 1.5.1.12
   L-Glutamate 5-semialdehyde + H2O + NAD+ -> L-glutamate + 2 H+ + NADH  (cytosol)
   Genes: A171_RS20685

Subsystem: Glutamate metabolism